AGORA2 Streptococcus pneumoniae GA54354: CoA synthesis
Organism: Streptococcus pneumoniae GA54354
9 reactions and 9 genes.

1. acyl-carrier protein synthase, EC 2.7.8.7
   apoprotein + CoA -> acyl carrier protein + H+ + adenosine 3,5-bismonophosphate(4-)  (cytosol)
   Genes: CN62_RS10950

2. 2 dehydropantoate 2 reductase, EC 1.1.1.169
   2-Dehydropantoate + H+ + NADPH <-> NADP+ + (R)-Pantoate  (cytosol)
   Genes: CN62_RS05515

3. Pantothenate Kinase, EC 2.7.1.33
   ATP + (R)-Pantothenate -> D-4-Phosphopantothenate + ADP + H+  (cytosol)
   Genes: 1105115.3.839_7.peg

4. Phosphopantothenate-Cysteine Ligase, EC 6.3.2.-, 6.3.2.5
   D-4-Phosphopantothenate + ATP + L-cysteine -> N-((R)-4-Phosphopantothenoyl)-L-cysteine + AMP + H+ + Diphosphate  (cytosol)
   Genes: CN62_RS08885

5. Phosphopantothenoylcysteine Decarboxylase, EC 4.1.1.36
   N-((R)-4-Phosphopantothenoyl)-L-cysteine + H+ -> CO2 + Pantetheine 4-phosphate  (cytosol)
   Genes: 1105115.3.1206.peg

6. Phosphopantetheine Adenylyltransferase (Ec 2.7.7.3)
   ATP + H+ + Pantetheine 4-phosphate -> Dephospho-CoA + Diphosphate  (cytosol)
   Genes: 1105115.3.1912_15.peg or 1105115.3.1913_15.peg

7. Dephospho Coenzyme A Kinase, EC 2.7.1.24
   ATP + Dephospho-CoA -> ADP + CoA + H+  (cytosol)
   Genes: 1105115.3.970_12.peg

8. ATP:Pantothenate 4-Phosphotransferase, EC 2.7.1.33
   ATP + pantetheine <-> ADP + H+ + Pantetheine 4-phosphate  (cytosol)
   Genes: 1105115.3.839_7.peg

9. (R)-4-Phosphopantothenate:L-Cysteine Ligase Ec:6.3.2.5
   D-4-Phosphopantothenate + CTP + L-cysteine -> N-((R)-4-Phosphopantothenoyl)-L-cysteine + CMP + H+ + Diphosphate  (cytosol)
   Genes: 1105115.3.1205.peg